output_orthofinder_from_UTI89 (PaulineGHG/aucomana): pyrimidine deoxyribonucleotides biosynthesis from CTP
Organism: an organism or community that the file does not name
6 reactions and 10 genes.

reaction | equation | compartment | EC | gene rule | PMID
RXN-12195: HAM1-like protein | H2O + CTP → H+ + phosphate + CDP | cytosol | - | ECIAI1_3087 | -
CDPREDUCT-RXN: ribonucleoside diphosphate reductase 1 | CDP + a reduced thioredoxin → dCDP + an oxidized thioredoxin + H2O | cytosol | - | (ECIAI1_2772) or (ECIAI1_2313) or (ECIAI1_2312) or (ECIAI1_2771) | -
DCDPKIN-RXN: nucleoside diphosphate kinase | dCDP + ATP → dCTP + ADP | cytosol | - | ECIAI1_2570 | -
THYMIDYLATESYN-RXN: thymidylate synthetase | a 5,10-methylenetetrahydrofolate + dUMP → dTMP + a 7,8-dihydrofolate | cytosol | - | (ECIAI1_4041) or (ECIAI1_2935) | -
DTMPKI-RXN: putative thymidylate kinase | ATP + dTMP → ADP + dTDP | cytosol | - | (ECIAI1_1132) or (ECIAI1_1133) | -
DTDPKIN-RXN: nucleoside diphosphate kinase | dTDP + ATP → dTTP + ADP | cytosol | - | ECIAI1_2570 | -